AGORA2 Blautia nov ERR2230067: Sulfur metabolism
Organism: Blautia nov ERR2230067
3 reactions and 6 genes.

1. AMP,sulfite:(FAD) oxidoreductase (AMPSO3OX), EC 1.8.99.2
   AMP + FAD + 2 H+ + Sulfite <=> 5-adenylyl sulfate(2-) + FADH2  (cytosol)
   Genes: ERR2230067.contigs.RAST.CDS.3095 and ERR2230067.contigs.RAST.CDS.3096
   MetaNetX MNXR85785

2. Sulfate adenyltransferase (SADT2), EC 2.7.7.4
   ATP + GTP + H2O + sulfate => 5-adenylyl sulfate(2-) + GDP + phosphate + Diphosphate  (cytosol)
   Genes: ERR2230067.contigs.RAST.CDS.3094 and ERR2230067.contigs.RAST.CDS.3093
   MetaNetX MNXR69878

3. Thioredoxin reductase (EC 1.8.1.9) (TRDRr)
   H+ + NADPH + Oxidized thioredoxin <=> NADP+ + Reduced thioredoxin  (cytosol)
   Genes: ERR2230067.contigs.RAST.CDS.2260 or ERR2230067.contigs.RAST.CDS.684
   MetaNetX MNXR84310